# Biosynthesis of secondary metabolites - Xanthobacter versatilis (part 3 of 3)
KEGG pathway xau01110
Organism: Xanthobacter versatilis (Prokaryotes > Bacteria > Alphaproteobacteria > Xanthobacter)
Projected from a reference pathway through KEGG orthologs, so not all of it need apply to this organism.

[Further reactions]
  Phosphatidyl-N-methylethanolamine <=> Phosphatidyl-N-dimethylethanolamine. S-Adenosyl-L-methionine + Phosphatidyl-N-methylethanolamine <=> S-Adenosyl-L-homocysteine + Phosphatidyl-N-dimethylethanolamine (R03424, EC 2.1.1.71). Catalysed by phosphatidylethanolamine/phosphatidyl-N-methylethanolamine N-methyltransferase: Xaut_0355, Xaut_0403.
  Phosphatidyl-N-dimethylethanolamine <=> Phosphatidylcholine. S-Adenosyl-L-methionine + Phosphatidyl-N-dimethylethanolamine <=> S-Adenosyl-L-homocysteine + Phosphatidylcholine (R01320, EC 2.1.1.71). Catalysed by phosphatidylethanolamine/phosphatidyl-N-methylethanolamine N-methyltransferase: Xaut_0355, Xaut_0403.
  ADP <=> ATP. ATP + NDP <=> ADP + Nucleoside triphosphate (R00331, EC 2.7.4.6). Catalysed by nucleoside-diphosphate kinase: Xaut_2328.
  L-Glutamate 5-semialdehyde <=> L-Glutamyl 5-phosphate. L-Glutamate 5-semialdehyde + Orthophosphate + NADP+ <=> L-Glutamyl 5-phosphate + NADPH + H+ (R03313, EC 1.2.1.41). Catalysed by glutamate-5-semialdehyde dehydrogenase: Xaut_2058.
  N-Acetyl-L-glutamate 5-semialdehyde <=> N-Acetyl-L-glutamate 5-phosphate. N-Acetyl-L-glutamate 5-semialdehyde + Orthophosphate + NADP+ <=> N-Acetyl-L-glutamate 5-phosphate + NADPH + H+ (R03443, EC 1.2.1.38). Catalysed by N-acetyl-gamma-glutamyl-phosphate reductase: Xaut_4756.
  L-Ornithine <=> Putrescine. L-Ornithine <=> Putrescine + CO2 (R00670, EC 4.1.1.17). Catalysed by ornithine decarboxylase: Xaut_0640, Xaut_2140, Xaut_2733.
  S-Adenosylmethioninamine + Putrescine <=> Spermidine. S-Adenosylmethioninamine + Putrescine <=> 5'-Methylthioadenosine + Spermidine (R01920, EC 2.5.1.16). Catalysed by spermidine synthase: Xaut_2119.
  sn-Glycerol 3-phosphate <=> Glycerone phosphate. sn-Glycerol 3-phosphate + NAD+ <=> Glycerone phosphate + NADH + H+ (R00842, EC 1.1.1.94). Catalysed by glycerol-3-phosphate dehydrogenase (NAD(P)+): Xaut_1156.
  sn-Glycerol 3-phosphate <=> Glycerone phosphate. sn-Glycerol 3-phosphate + NADP+ <=> Glycerone phosphate + NADPH + H+ (R00844, EC 1.1.1.94). Catalysed by glycerol-3-phosphate dehydrogenase (NAD(P)+): Xaut_1156.
  sn-Glycerol 3-phosphate <=> Glycerone phosphate. sn-Glycerol 3-phosphate + FAD <=> Glycerone phosphate + FADH2 (R00848, EC 1.1.5.3). Catalysed by glycerol-3-phosphate dehydrogenase: Xaut_2808.
  sn-Glycerol 3-phosphate <=> 1-Acyl-sn-glycerol 3-phosphate. Acyl phosphate + sn-Glycerol 3-phosphate <=> 1-Acyl-sn-glycerol 3-phosphate + Orthophosphate (R12241, EC 2.3.1.275). Catalysed by acyl phosphate:glycerol-3-phosphate acyltransferase: Xaut_3917.
  D-Ribulose 5-phosphate <=> D-Xylulose 5-phosphate (R01529, EC 5.1.3.1). Catalysed by ribulose-phosphate 3-epimerase: Xaut_1911.
  2-Polyprenyl-6-methoxyphenol <=> 2-Polyprenyl-6-methoxy-1,4-benzoquinone. 2-Polyprenyl-6-methoxyphenol + Oxygen <=> 2-Polyprenyl-6-methoxy-1,4-benzoquinone + H2O (R08773, EC 1.14.13.-). Catalysed by 2-octaprenyl-6-methoxyphenol hydroxylase: Xaut_2211, Xaut_3875.
  2-Polyprenyl-6-methoxy-1,4-benzoquinone <=> 2-Polyprenyl-3-methyl-6-methoxy-1,4-benzoquinone. 2-Polyprenyl-6-methoxy-1,4-benzoquinone + S-Adenosyl-L-methionine <=> 2-Polyprenyl-3-methyl-6-methoxy-1,4-benzoquinone + S-Adenosyl-L-homocysteine (R08774). Catalysed by demethylmenaquinone methyltransferase / 2-methoxy-6-polyprenyl-1,4-benzoquinol methylase: Xaut_2016.
  D-Fructose 1,6-bisphosphate <=> Glycerone phosphate + D-Glyceraldehyde 3-phosphate (R01068, EC 4.1.2.13). Catalysed by fructose-bisphosphate aldolase, class I: Xaut_3077; fructose-bisphosphate aldolase, class II: Xaut_1912.
  D-Glyceraldehyde 3-phosphate <=> Glycerone phosphate (R01015, EC 5.3.1.1). Catalysed by triosephosphate isomerase (TIM): Xaut_4380.
  D-Glyceraldehyde 3-phosphate <=> 3-Phospho-D-glyceroyl phosphate. D-Glyceraldehyde 3-phosphate + Orthophosphate + NAD+ <=> 3-Phospho-D-glyceroyl phosphate + NADH + H+ (R01061, EC 1.2.1.12). Catalysed by glyceraldehyde 3-phosphate dehydrogenase (phosphorylating): Xaut_3075.
  D-Glyceraldehyde 3-phosphate + D-Fructose 6-phosphate <=> D-Erythrose 4-phosphate + D-Xylulose 5-phosphate. D-Fructose 6-phosphate + D-Glyceraldehyde 3-phosphate <=> D-Erythrose 4-phosphate + D-Xylulose 5-phosphate (R01067, EC 2.2.1.1). Catalysed by transketolase: Xaut_1535, Xaut_1539, Xaut_1540, Xaut_1712, Xaut_1713, Xaut_1913, Xaut_2041, Xaut_2042, Xaut_3074.
  D-Glyceraldehyde 3-phosphate + Sedoheptulose 7-phosphate <=> D-Xylulose 5-phosphate + D-Ribose 5-phosphate. Sedoheptulose 7-phosphate + D-Glyceraldehyde 3-phosphate <=> D-Ribose 5-phosphate + D-Xylulose 5-phosphate (R01641, EC 2.2.1.1). Catalysed by transketolase: Xaut_1535, Xaut_1539, Xaut_1540, Xaut_1712, Xaut_1713, Xaut_1913, Xaut_2041, Xaut_2042, Xaut_3074.
  D-Ribose 5-phosphate <=> 5-Phospho-alpha-D-ribose 1-diphosphate. ATP + D-Ribose 5-phosphate <=> AMP + 5-Phospho-alpha-D-ribose 1-diphosphate (R01049, EC 2.7.6.1). Catalysed by ribose-phosphate pyrophosphokinase: Xaut_2553.
  D-Ribose 5-phosphate <=> D-Ribulose 5-phosphate (R01056, EC 5.3.1.6). Catalysed by ribose 5-phosphate isomerase A: Xaut_3221.
  D-Glyceraldehyde 3-phosphate + Sedoheptulose 7-phosphate <=> D-Erythrose 4-phosphate + D-Fructose 6-phosphate. Sedoheptulose 7-phosphate + D-Glyceraldehyde 3-phosphate <=> D-Erythrose 4-phosphate + D-Fructose 6-phosphate (R08575, EC 2.2.1.2). Catalysed by transaldolase: Xaut_0835.
  D-Fructose 6-phosphate <=> D-Fructose 1,6-bisphosphate. D-Fructose 1,6-bisphosphate + H2O <=> D-Fructose 6-phosphate + Orthophosphate (R00762, EC 3.1.3.11). Catalysed by fructose-1,6-bisphosphatase I: Xaut_1915, Xaut_3528; fructose-1,6-bisphosphatase II / sedoheptulose-1,7-bisphosphatase: Xaut_3520.
  2-Oxoadipate <=> Glutaryl-CoA. 2-Oxoadipate + CoA + NAD+ <=> Glutaryl-CoA + CO2 + NADH + H+ (R01933, EC 1.2.1.-). Catalysed by dihydrolipoyl dehydrogenase: Xaut_0159, Xaut_3894; 2-oxoglutarate dehydrogenase E2 component (dihydrolipoamide succinyltransferase): Xaut_0158.
  Glutaryl-CoA <=> Crotonoyl-CoA. Glutaryl-CoA + Electron-transferring flavoprotein <=> Crotonoyl-CoA + Reduced electron-transferring flavoprotein + CO2 (R02488, EC 1.3.8.6). Catalysed by glutaryl-CoA dehydrogenase: Xaut_4712.
  Indole <=> L-Tryptophan. L-Serine + Indole <=> L-Tryptophan + H2O (R00674, EC 4.2.1.20). Catalysed by tryptophan synthase alpha chain: Xaut_1695; tryptophan synthase beta chain: Xaut_1693.
  Urea <=> Urea-1-carboxylate. ATP + Urea + HCO3- <=> ADP + Orthophosphate + Urea-1-carboxylate (R00774, EC 6.3.4.6). Catalysed by urea/guanidine carboxylase: Xaut_1222.
  Urea-1-carboxylate <=> CO2. Urea-1-carboxylate + H2O <=> 2 CO2 + 2 Ammonia (R00005, EC 3.5.1.54). Catalysed by allophanate hydrolase: Xaut_4705.
  Agmatine <=> Putrescine. Agmatine + H2O <=> Putrescine + Urea (R01157, EC 3.5.3.11). Catalysed by agmatinase: Xaut_3492.
  Propanoyl-CoA <=> (S)-Methylmalonyl-CoA. ATP + Propanoyl-CoA + HCO3- <=> ADP + Orthophosphate + (S)-Methylmalonyl-CoA (R01859, EC 6.4.1.3). Catalysed by propionyl-CoA carboxylase alpha subunit: Xaut_4726; propionyl-CoA carboxylase beta subunit: Xaut_4725.
  Prephenate <=> 3-(4-Hydroxyphenyl)pyruvate. Prephenate + NAD+ <=> 3-(4-Hydroxyphenyl)pyruvate + CO2 + NADH + H+ (R01728, EC 1.3.1.12). Catalysed by cyclohexadieny/prephenate dehydrogenase: Xaut_0393.
  Isocitrate <=> Oxalosuccinate. Isocitrate + NADP+ <=> Oxalosuccinate + NADPH + H+ (R01899, EC 1.1.1.42). Catalysed by isocitrate dehydrogenase: Xaut_4569.
  Oxalosuccinate <=> 2-Oxoglutarate. Oxalosuccinate <=> 2-Oxoglutarate + CO2 (R00268, EC 1.1.1.42). Catalysed by isocitrate dehydrogenase: Xaut_4569.
  (S)-Malate <=> Fumarate. (S)-Malate <=> Fumarate + H2O (R01082, EC 4.2.1.2). Catalysed by fumarate hydratase, class I: Xaut_1360; fumarate hydratase, class II: Xaut_1667.
  D-Glucose 1-phosphate <=> alpha-D-Glucose 6-phosphate (R00959, EC 5.4.2.2). Catalysed by phosphomannomutase / phosphoglucomutase: Xaut_1929.
  alpha-D-Glucose 6-phosphate <=> beta-D-Glucose 6-phosphate (R02739, EC 5.3.1.9). Catalysed by glucose-6-phosphate isomerase: Xaut_1250.
  beta-D-Glucose 6-phosphate <=> D-Glucono-1,5-lactone 6-phosphate. beta-D-Glucose 6-phosphate + NADP+ <=> D-Glucono-1,5-lactone 6-phosphate + NADPH + H+ (R02736, EC 1.1.1.363, 1.1.1.49). Catalysed by glucose-6-phosphate 1-dehydrogenase: Xaut_1017, Xaut_1252.
  D-Glucono-1,5-lactone 6-phosphate <=> 6-Phospho-D-gluconate. D-Glucono-1,5-lactone 6-phosphate + H2O <=> 6-Phospho-D-gluconate (R02035, EC 3.1.1.31). Catalysed by 6-phosphogluconolactonase: Xaut_1251.
  beta-D-Glucose 6-phosphate <=> D-Glucono-1,5-lactone 6-phosphate. beta-D-Glucose 6-phosphate + NAD+ <=> D-Glucono-1,5-lactone 6-phosphate + NADH + H+ (R10907, EC 1.1.1.363). Catalysed by glucose-6-phosphate 1-dehydrogenase: Xaut_1017, Xaut_1252.
  alpha-D-Glucose 6-phosphate <=> beta-D-Fructose 6-phosphate (R02740, EC 5.3.1.9). Catalysed by glucose-6-phosphate isomerase: Xaut_1250.
  alpha-D-Glucose 6-phosphate <=> D-Fructose 6-phosphate (R13199, EC 5.3.1.9). Catalysed by glucose-6-phosphate isomerase: Xaut_1250.
  D-Glucose 1-phosphate <=> D-Glucose 6-phosphate (R08639, EC 5.4.2.2). Catalysed by phosphomannomutase / phosphoglucomutase: Xaut_1929.
  D-Glucose 6-phosphate <=> D-Glucose. ATP + D-Glucose <=> ADP + D-Glucose 6-phosphate (R00299, EC 2.7.1.2). Catalysed by glucokinase: Xaut_2047, Xaut_4319.
  D-Glucose <=> D-Glucono-1,5-lactone. D-Glucose + Quinone <=> D-Glucono-1,5-lactone + Hydroquinone (R00305, EC 1.1.5.9). Catalysed by glucose dehydrogenase: Xaut_0822.
  D-Glucono-1,5-lactone <=> D-Gluconic acid. D-Glucono-1,5-lactone + H2O <=> D-Gluconic acid (R01519, EC 3.1.1.17). Catalysed by gluconolactonase: Xaut_4321.
  D-Gluconic acid <=> 6-Phospho-D-gluconate. ATP + D-Gluconic acid <=> ADP + 6-Phospho-D-gluconate (R01737, EC 2.7.1.12). Catalysed by gluconokinase: Xaut_1235.
  D-Glucose 6-phosphate <=> D-Fructose 6-phosphate (R00771, EC 5.3.1.9). Catalysed by glucose-6-phosphate isomerase: Xaut_1250.
  1D-myo-Inositol 3-phosphate <=> myo-Inositol. 1D-myo-Inositol 3-phosphate + H2O <=> myo-Inositol + Orthophosphate (R01187, EC 3.1.3.25). Catalysed by myo-inositol-1(or 4)-monophosphatase: Xaut_1485, Xaut_3055.
  Starch <=> Maltose + Dextrin. Starch <=> Dextrin + Maltose (R02112, EC 3.2.1.1). Catalysed by maltose alpha-D-glucosyltransferase / alpha-amylase: Xaut_2310.
  Maltodextrin <=> Maltose. Maltodextrin + H2O <=> Maltose (R11262, EC 3.2.1.1). Catalysed by maltose alpha-D-glucosyltransferase / alpha-amylase: Xaut_2310.
  L-Homoserine <=> O-Succinyl-L-homoserine. Succinyl-CoA + L-Homoserine <=> CoA + O-Succinyl-L-homoserine (R01777, EC 2.3.1.46). Catalysed by homoserine O-acetyltransferase/O-succinyltransferase: Xaut_1909.
  Succinate <=> Succinyl-CoA. ATP + Succinate + CoA <=> ADP + Orthophosphate + Succinyl-CoA (R00405, EC 6.2.1.5). Catalysed by succinyl-CoA synthetase alpha subunit: Xaut_0155, Xaut_0491; succinyl-CoA synthetase beta subunit: Xaut_0154, Xaut_0490.
  Succinate <=> Fumarate. Quinone + Succinate <=> Hydroquinone + Fumarate (R02164, EC 1.3.5.1). Catalysed by succinate dehydrogenase flavoprotein subunit: Xaut_1965; succinate dehydrogenase iron-sulfur subunit: Xaut_1964; succinate dehydrogenase cytochrome b subunit: Xaut_1967; succinate dehydrogenase membrane anchor subunit: Xaut_1966.
  Succinate <=> Succinyl-CoA. Succinyl-CoA + Acetate <=> Acetyl-CoA + Succinate (R10343, EC 2.8.3.18). Catalysed by succinyl-CoA:acetate CoA-transferase: Xaut_1730.
  L-Threonine <=> 2-Oxobutanoate. L-Threonine <=> 2-Oxobutanoate + Ammonia (R00996, EC 4.3.1.19). Catalysed by threonine dehydratase: Xaut_1506, Xaut_4110, Xaut_4294.
  Links Echinenone and 3'-Hydroxyechinenone. Echinenone + 2 Reduced ferredoxin + H+ + Oxygen <=> 3'-Hydroxyechinenone + 2 Oxidized ferredoxin + H2O (R07561, EC 1.14.15.24). Catalysed by beta-carotene 3-hydroxylase: Xaut_4535.
  Links 3'-Hydroxyechinenone and Adonixanthin. 3'-Hydroxyechinenone + 2 Reduced ferredoxin + H+ + Oxygen <=> Adonixanthin + 2 Oxidized ferredoxin + H2O (R07569, EC 1.14.15.24). Catalysed by beta-carotene 3-hydroxylase: Xaut_4535.
  Echinenone <=> 3-Hydroxyechinenone. Echinenone + 2 Reduced ferredoxin + H+ + Oxygen <=> 3-Hydroxyechinenone + 2 Oxidized ferredoxin + H2O (R07562, EC 1.14.15.24). Catalysed by beta-carotene 3-hydroxylase: Xaut_4535.
  3-Hydroxyechinenone <=> Adonixanthin. 3-Hydroxyechinenone + 2 Reduced ferredoxin + H+ + Oxygen <=> Adonixanthin + 2 Oxidized ferredoxin + H2O (R07570, EC 1.14.15.24). Catalysed by beta-carotene 3-hydroxylase: Xaut_4535.
  Zeaxanthin <=> Zeaxanthin diglucoside. Zeaxanthin + 2 UDP-glucose <=> Zeaxanthin diglucoside + 2 UDP (R07574, EC 2.4.1.276). Catalysed by zeaxanthin glucosyltransferase: Xaut_3579.
  Fe-coproporphyrin III <=> Coproporphyrin III. Fe-coproporphyrin III + 2 H+ <=> Coproporphyrin III + Fe2+ (R11329, EC 4.99.1.9). Catalysed by protoporphyrin/coproporphyrin ferrochelatase: Xaut_2814.
  Aminofructose 6-phosphate <=> Iminoerythrose 4-phosphate. Aminofructose 6-phosphate + D-Ribose 5-phosphate <=> Iminoerythrose 4-phosphate + Sedoheptulose 7-phosphate (R06590, EC 2.2.1.1). Catalysed by transketolase: Xaut_1535, Xaut_1539, Xaut_1540, Xaut_1712, Xaut_1713, Xaut_1913, Xaut_2041, Xaut_2042, Xaut_3074.
  AMP <=> ADP. ATP + AMP <=> 2 ADP (R00127, EC 2.7.4.3). Catalysed by adenylate kinase: Xaut_0567, Xaut_2258, Xaut_4777.
  IMP <=> 1-(5'-Phosphoribosyl)-5-formamido-4-imidazolecarboxamide. IMP + H2O <=> 1-(5'-Phosphoribosyl)-5-formamido-4-imidazolecarboxamide (R01127, EC 3.5.4.10). Catalysed by phosphoribosylaminoimidazolecarboxamide formyltransferase / IMP cyclohydrolase: Xaut_1732.
  IMP <=> Xanthosine 5'-phosphate. IMP + NAD+ + H2O <=> Xanthosine 5'-phosphate + NADH + H+ (R01130, EC 1.1.1.205). Catalysed by IMP dehydrogenase: Xaut_3123.
  Xanthosine 5'-phosphate <=> Xanthine. Xanthosine 5'-phosphate + Diphosphate <=> Xanthine + 5-Phospho-alpha-D-ribose 1-diphosphate (R02142, EC 2.4.2.8). Catalysed by hypoxanthine phosphoribosyltransferase: Xaut_0023.
  Xanthosine 5'-phosphate <=> Xanthosine. Xanthosine 5'-phosphate + H2O <=> Xanthosine + Orthophosphate (R02719, EC 3.1.3.5). Catalysed by 5'/3'-nucleotidase: Xaut_4403.
  Sulfate <=> Adenylyl sulfate. ATP + Sulfate <=> Diphosphate + Adenylyl sulfate (R00529, EC 2.7.7.4). Catalysed by bifunctional enzyme CysN/CysC: Xaut_1400; sulfate adenylyltransferase subunit 2: Xaut_1399.
  N-Acetylornithine <=> L-Ornithine. N-Acetylornithine + H2O <=> Acetate + L-Ornithine (R00669, EC 3.5.1.16). Catalysed by acetylornithine deacetylase: Xaut_2582.
  Ethanol <=> Acetaldehyde. Ethanol + NAD+ <=> Acetaldehyde + NADH + H+ (R00754, EC 1.1.1.1). Catalysed by alcohol dehydrogenase, propanol-preferring: Xaut_2010; alcohol / (R,R)-butanediol / aldehyde dehydrogenase: Xaut_0669.
  5-Phosphoribosylamine <=> 5-Phospho-alpha-D-ribose 1-diphosphate. 5-Phosphoribosylamine + Diphosphate + L-Glutamate <=> L-Glutamine + 5-Phospho-alpha-D-ribose 1-diphosphate + H2O (R01072, EC 2.4.2.14). Catalysed by amidophosphoribosyltransferase: Xaut_2400.
  L-Leucine <=> 4-Methyl-2-oxopentanoate. L-Leucine + 2-Oxoglutarate <=> 4-Methyl-2-oxopentanoate + L-Glutamate (R01090, EC 2.6.1.42). Catalysed by branched-chain amino acid aminotransferase: Xaut_2556, Xaut_3581.
  Butanoyl-CoA <=> Crotonoyl-CoA. Butanoyl-CoA + FAD <=> FADH2 + Crotonoyl-CoA (R01175, EC 1.3.8.1, 1.3.8.7). Catalysed by butyryl-CoA dehydrogenase: Xaut_4666; acyl-CoA dehydrogenase: Xaut_0183, Xaut_1346, Xaut_4077.
  alpha-D-Glucose <=> beta-D-Glucose (R01602, EC 5.1.3.3). Catalysed by aldose 1-epimerase: Xaut_1020.
  beta-D-Glucose <=> beta-D-Glucose 6-phosphate. ATP + beta-D-Glucose <=> ADP + beta-D-Glucose 6-phosphate (R01600, EC 2.7.1.2). Catalysed by glucokinase: Xaut_2047, Xaut_4319.
  Apo-[acyl-carrier protein] <=> Acyl-carrier protein. CoA + Apo-[acyl-carrier protein] <=> Adenosine 3',5'-bisphosphate + Acyl-carrier protein (R01625, EC 2.7.8.7). Catalysed by holo-[acyl-carrier protein] synthase: Xaut_3879.
  alpha-D-Glucose <=> alpha-D-Glucose 6-phosphate. ATP + alpha-D-Glucose <=> ADP + alpha-D-Glucose 6-phosphate (R01786, EC 2.7.1.2). Catalysed by glucokinase: Xaut_2047, Xaut_4319.
  N-Acetylornithine <=> N-Acetyl-L-glutamate 5-semialdehyde. N-Acetylornithine + 2-Oxoglutarate <=> N-Acetyl-L-glutamate 5-semialdehyde + L-Glutamate (R02283, EC 2.6.1.11). Catalysed by acetylornithine/N-succinyldiaminopimelate aminotransferase: Xaut_1218, Xaut_4533.
  (R,R)-Butane-2,3-diol <=> (R)-Acetoin. (R,R)-Butane-2,3-diol + NAD+ <=> (R)-Acetoin + NADH + H+ (R02946, EC 1.1.1.4). Catalysed by (R,R)-butanediol dehydrogenase / meso-butanediol dehydrogenase / diacetyl reductase: Xaut_4040; meso-butanediol dehydrogenase / (S,S)-butanediol dehydrogenase / diacetyl reductase: Xaut_4042; alcohol / (R,R)-butanediol / aldehyde dehydrogenase: Xaut_0669.
  (S)-3-Hydroxybutanoyl-CoA <=> Crotonoyl-CoA. (S)-3-Hydroxybutanoyl-CoA <=> Crotonoyl-CoA + H2O (R03026, EC 4.2.1.17). Catalysed by enoyl-CoA hydratase: Xaut_1700, Xaut_3308, Xaut_4296.
  (S)-2-Methylbutanoyl-CoA <=> 2-Methylbut-2-enoyl-CoA. (S)-2-Methylbutanoyl-CoA + Acceptor <=> 2-Methylbut-2-enoyl-CoA + Reduced acceptor (R03172, EC 1.3.8.1, 1.3.8.7). Catalysed by butyryl-CoA dehydrogenase: Xaut_4666; acyl-CoA dehydrogenase: Xaut_0183, Xaut_1346, Xaut_4077.
  (S,S)-Butane-2,3-diol <=> (S)-Acetoin. (S,S)-Butane-2,3-diol + NAD+ <=> (S)-Acetoin + NADH + H+ (R03707, EC 1.1.1.76). Catalysed by meso-butanediol dehydrogenase / (S,S)-butanediol dehydrogenase / diacetyl reductase: Xaut_4042.
  5-Phosphoribosylamine <=> 5'-Phosphoribosylglycinamide. ATP + 5-Phosphoribosylamine + Glycine <=> ADP + Orthophosphate + 5'-Phosphoribosylglycinamide (R04144, EC 6.3.4.13). Catalysed by phosphoribosylamine---glycine ligase: Xaut_1412.
  5'-Phosphoribosylglycinamide <=> 5'-Phosphoribosyl-N-formylglycinamide. 10-Formyltetrahydrofolate + 5'-Phosphoribosylglycinamide <=> Tetrahydrofolate + 5'-Phosphoribosyl-N-formylglycinamide (R04325, EC 2.1.2.2). Catalysed by phosphoribosylglycinamide formyltransferase 1: Xaut_2324.
  5'-Phosphoribosyl-N-formylglycinamide <=> 2-(Formamido)-N1-(5'-phosphoribosyl)acetamidine. ATP + 5'-Phosphoribosyl-N-formylglycinamide + L-Glutamine + H2O <=> ADP + Orthophosphate + 2-(Formamido)-N1-(5'-phosphoribosyl)acetamidine + L-Glutamate (R04463, EC 6.3.5.3). Catalysed by phosphoribosylformylglycinamidine synthase subunit PurS: Xaut_4092; phosphoribosylformylglycinamidine synthase subunit PurQ / glutaminase: Xaut_4091; phosphoribosylformylglycinamidine synthase subunit PurL: Xaut_4090.
  2-(Formamido)-N1-(5'-phosphoribosyl)acetamidine <=> Aminoimidazole ribotide. ATP + 2-(Formamido)-N1-(5'-phosphoribosyl)acetamidine <=> ADP + Orthophosphate + Aminoimidazole ribotide (R04208, EC 6.3.3.1). Catalysed by phosphoribosylformylglycinamidine cyclo-ligase: Xaut_2323.
  Aminoimidazole ribotide <=> 5-Carboxyamino-1-(5-phospho-D-ribosyl)imidazole. ATP + Aminoimidazole ribotide + HCO3- <=> ADP + Orthophosphate + 5-Carboxyamino-1-(5-phospho-D-ribosyl)imidazole (R07404, EC 6.3.4.18). Catalysed by 5-(carboxyamino)imidazole ribonucleotide synthase: Xaut_1255.
  5-Carboxyamino-1-(5-phospho-D-ribosyl)imidazole <=> 1-(5-Phospho-D-ribosyl)-5-amino-4-imidazolecarboxylate (R07405, EC 5.4.99.18). Catalysed by 5-(carboxyamino)imidazole ribonucleotide mutase: Xaut_1256.
  1-(5-Phospho-D-ribosyl)-5-amino-4-imidazolecarboxylate <=> 1-(5'-Phosphoribosyl)-5-amino-4-(N-succinocarboxamide)-imidazole. ATP + 1-(5-Phospho-D-ribosyl)-5-amino-4-imidazolecarboxylate + L-Aspartate <=> ADP + Orthophosphate + 1-(5'-Phosphoribosyl)-5-amino-4-(N-succinocarboxamide)-imidazole (R04591, EC 6.3.2.6). Catalysed by phosphoribosylaminoimidazole-succinocarboxamide synthase: Xaut_4093.
  1-(5'-Phosphoribosyl)-5-amino-4-(N-succinocarboxamide)-imidazole <=> 1-(5'-Phosphoribosyl)-5-amino-4-imidazolecarboxamide. 1-(5'-Phosphoribosyl)-5-amino-4-(N-succinocarboxamide)-imidazole <=> Fumarate + 1-(5'-Phosphoribosyl)-5-amino-4-imidazolecarboxamide (R04559, EC 4.3.2.2). Catalysed by adenylosuccinate lyase: Xaut_3849.
  1-(5'-Phosphoribosyl)-5-amino-4-imidazolecarboxamide <=> 1-(5'-Phosphoribosyl)-5-formamido-4-imidazolecarboxamide. 10-Formyltetrahydrofolate + 1-(5'-Phosphoribosyl)-5-amino-4-imidazolecarboxamide <=> Tetrahydrofolate + 1-(5'-Phosphoribosyl)-5-formamido-4-imidazolecarboxamide (R04560, EC 2.1.2.3). Catalysed by phosphoribosylaminoimidazolecarboxamide formyltransferase / IMP cyclohydrolase: Xaut_1732.
  (2S,3S)-3-Hydroxy-2-methylbutanoyl-CoA <=> 2-Methylbut-2-enoyl-CoA. (2S,3S)-3-Hydroxy-2-methylbutanoyl-CoA <=> 2-Methylbut-2-enoyl-CoA + H2O (R04204, EC 4.2.1.17). Catalysed by enoyl-CoA hydratase: Xaut_1700, Xaut_3308, Xaut_4296.
  2-Octaprenyl-6-methoxy-1,4-benzoquinone <=> 2-Octaprenyl-3-methyl-6-methoxy-1,4-benzoquinone. 2-Octaprenyl-6-methoxy-1,4-benzoquinone + S-Adenosyl-L-methionine <=> 2-Octaprenyl-3-methyl-6-methoxy-1,4-benzoquinone + S-Adenosyl-L-homocysteine (R04990). Catalysed by demethylmenaquinone methyltransferase / 2-methoxy-6-polyprenyl-1,4-benzoquinol methylase: Xaut_2016.
  2-Octaprenyl-3-methyl-5-hydroxy-6-methoxy-1,4-benzoquinone <=> Ubiquinone-8. 2-Octaprenyl-3-methyl-5-hydroxy-6-methoxy-1,4-benzoquinone + S-Adenosyl-L-methionine <=> Ubiquinone-8 + S-Adenosyl-L-homocysteine (R05614, EC 2.1.1.64). Catalysed by 2-polyprenyl-6-hydroxyphenyl methylase / 3-demethylubiquinone-9 3-methyltransferase: Xaut_3086.
  meso-2,3-Butanediol <=> (S)-Acetoin. meso-2,3-Butanediol + NAD+ <=> (S)-Acetoin + NADH + H+ (R10504, EC 1.1.1.-). Catalysed by (R,R)-butanediol dehydrogenase / meso-butanediol dehydrogenase / diacetyl reductase: Xaut_4040.
  meso-2,3-Butanediol <=> (R)-Acetoin. meso-2,3-Butanediol + NAD+ <=> (R)-Acetoin + NADH + H+ (R10505, EC 1.1.1.-). Catalysed by meso-butanediol dehydrogenase / (S,S)-butanediol dehydrogenase / diacetyl reductase: Xaut_4042.
  UDP-glucose <=> D-Glucose 1-phosphate. UTP + D-Glucose 1-phosphate <=> Diphosphate + UDP-glucose (R00289, EC 2.7.7.9). Catalysed by UTP--glucose-1-phosphate uridylyltransferase: Xaut_0389.
  D-Fructose <=> D-Fructose 6-phosphate. ATP + D-Fructose <=> ADP + D-Fructose 6-phosphate (R00760, EC 2.7.1.4). Catalysed by fructokinase: Xaut_2416.
  UDP-glucose <=> alpha,alpha'-Trehalose 6-phosphate. UDP-glucose + alpha-D-Glucose 6-phosphate <=> UDP + alpha,alpha'-Trehalose 6-phosphate (R02737, EC 2.4.1.15). Catalysed by trehalose 6-phosphate synthase: Xaut_1721.
  alpha,alpha'-Trehalose 6-phosphate <=> alpha,alpha-Trehalose. alpha,alpha'-Trehalose 6-phosphate + H2O <=> alpha,alpha-Trehalose + Orthophosphate (R02778, EC 3.1.3.12). Catalysed by trehalose 6-phosphate phosphatase: Xaut_1722.
  (S)-3-Methyl-2-oxopentanoic acid + Enzyme N6-(lipoyl)lysine <=> [Dihydrolipoyllysine-residue (2-methylpropanoyl)transferase] S-(2-methylbutanoyl)dihydrolipoyllysine + CO2 (R04225, EC 1.2.4.4). Catalysed by 2-oxoisovalerate dehydrogenase E1 component: Xaut_1571.
  Prephytoene diphosphate <=> all-trans-Phytoene + Diphosphate (R07270, EC 2.5.1.32). Catalysed by 15-cis-phytoene synthase: Xaut_3578, Xaut_4312.
  Enzyme N6-(dihydrolipoyl)lysine + NAD+ <=> Enzyme N6-(lipoyl)lysine + NADH + H+ (R07618, EC 1.8.1.4). Catalysed by dihydrolipoyl dehydrogenase: Xaut_0159, Xaut_3894.

[Other genes on the map]
  Xaut_2138: homospermidine synthase [K00808; EC 2.5.1.44]
  Xaut_0494: pyruvate, phosphate dikinase [K01006; EC 2.7.9.1]
  Xaut_4304: pyruvate phosphate dikinase PEP/pyruvate-binding [K01006; EC 2.7.9.1]
  Xaut_4384: fatty acid/phospholipid synthesis protein PlsX [K03621; EC 2.3.1.274]
  Xaut_2790: L-ornithine 5-monooxygenase (L-ornithine N5-oxygenase) [K10531; EC 1.14.13.195, 1.14.13.196]

[Modules complete in this genome]
  Valine/isoleucine biosynthesis, pyruvate => valine / 2-oxobutanoate => isoleucine (M00019)
  Cysteine biosynthesis, serine => cysteine (M00021)
  Shikimate pathway, phosphoenolpyruvate + erythrose-4P => chorismate (M00022)
  Tryptophan biosynthesis, chorismate => tryptophan (M00023)
  C10-C20 isoprenoid biosynthesis, bacteria (M00364)
  Histidine biosynthesis, PRPP => histidine (M00026)
  Pantothenate biosynthesis, valine/L-aspartate => pantothenate (M00119)
  Threonine biosynthesis, aspartate => homoserine => threonine (M00018)
  C5 isoprenoid biosynthesis, non-mevalonate pathway (M00096)
  Lycopene biosynthesis, geranylgeranyl-PP => lycopene (M00097)
  Leucine biosynthesis, 2-oxoisovalerate => 2-oxoisocaproate (M00432)
  dTDP-L-Rha biosynthesis, Glc-1P => dTDP-L-Rha (M00793)
  Zeaxanthin biosynthesis, lycopene => beta-carotene => zeaxanthin (M01045)

[Related pathways]
  Glycolysis / Gluconeogenesis; Citrate cycle (TCA cycle); Pentose phosphate pathway; Ascorbate and aldarate metabolism; Ubiquinone and other terpenoid-quinone biosynthesis; Arginine biosynthesis; Purine metabolism; Alanine, aspartate and glutamate metabolism; Glycine, serine and threonine metabolism; Monobactam biosynthesis; Cysteine and methionine metabolism; Valine, leucine and isoleucine degradation; Valine, leucine and isoleucine biosynthesis; Lysine biosynthesis; Carbapenem biosynthesis; Histidine metabolism; Tryptophan metabolism; Phenylalanine, tyrosine and tryptophan biosynthesis; Novobiocin biosynthesis; Phenazine biosynthesis; Phosphonate and phosphinate metabolism; Cyanoamino acid metabolism; Starch and sucrose metabolism; Streptomycin biosynthesis; Polyketide sugar unit biosynthesis; Acarbose and validamycin biosynthesis; Glycerophospholipid metabolism; alpha-Linolenic acid metabolism; Glyoxylate and dicarboxylate metabolism; Butanoate metabolism; Riboflavin metabolism; Pantothenate and CoA biosynthesis; Porphyrin metabolism; Terpenoid backbone biosynthesis; Carotenoid biosynthesis; Biosynthesis of various plant secondary metabolites
